A KEGG organism pathway
Organism: Chlamydia muridarum Nigg3 CMUT3-5 (Prokaryotes > Bacteria > Chlamydiota > Chlamydia)
The steps and any description are KEGG's general ones. This genome's genes are matched to them by orthology.

Reactions
- D-Alanine => D-Alanyl-D-alanine. ATP + 2 D-Alanine <=> ADP + Orthophosphate + D-Alanyl-D-alanine (R01150, EC 6.3.2.4). Catalysed by D-alanine-D-alanine ligase: TAC_00765.
- D-Glutamate => UDP-N-acetylmuramoyl-L-alanyl-D-glutamate. ATP + UDP-N-acetylmuramoyl-L-alanine + D-Glutamate <=> ADP + Orthophosphate + UDP-N-acetylmuramoyl-L-alanyl-D-glutamate (R02783, EC 6.3.2.9). Catalysed by UDP-N-acetylmuramoylalanine--D-glutamate ligase: murD (TAC_00745).
- LL-2,6-Diaminoheptanedioate <=> meso-2,6-Diaminoheptanedioate (R02735, EC 5.1.1.7). Catalysed by diaminopimelate epimerase: TAC_03755.

Name of this pathway: D-Amino acid metabolism - Chlamydia muridarum Nigg3 CMUT3-5
KEGG pathway cmz00470
Class: Metabolism > Metabolism of other amino acids
